Pathway: Galactose metabolism - Brevibacillus sp. NSP2.1
KEGG pathway brep00052
Organism: Brevibacillus sp. NSP2.1 (Prokaryotes > Bacteria > Bacilli > Brevibacillus)
The steps and any description are KEGG's general ones. This genome's genes are matched to them by orthology.
Only part of this genome's gene assignments is listed here.
Class: Metabolism > Carbohydrate metabolism

## Reactions
D-Tagatose 6-phosphate <=> D-Tagatose 1,6-bisphosphate. D-Tagatose 6-phosphate + ATP <=> D-Tagatose 1,6-bisphosphate + ADP (R03236, EC 2.7.1.11). Catalysed by 6-phosphofructokinase 1: pfkA (M655_020720); ATP-dependent phosphofructokinase / diphosphate-dependent phosphofructokinase: M655_003690.
D-Tagatose 6-phosphate <=> D-Tagatose 1,6-bisphosphate. CTP + D-Tagatose 6-phosphate <=> CDP + D-Tagatose 1,6-bisphosphate (R03237, EC 2.7.1.11). Catalysed by 6-phosphofructokinase 1: pfkA.
D-Tagatose 6-phosphate <=> D-Tagatose 1,6-bisphosphate. UTP + D-Tagatose 6-phosphate <=> UDP + D-Tagatose 1,6-bisphosphate (R03238, EC 2.7.1.11). Catalysed by 6-phosphofructokinase 1: pfkA.
D-Tagatose 6-phosphate <=> D-Tagatose 1,6-bisphosphate. ITP + D-Tagatose 6-phosphate <=> IDP + D-Tagatose 1,6-bisphosphate (R03239, EC 2.7.1.11). Catalysed by 6-phosphofructokinase 1: pfkA.
